Pentose phosphate pathway in an organism or community that the file does not name
Subsystem of panAcinetobacter_johnsonii (opencobra/cobratoolbox), a genome-scale metabolic model of an organism or community that the file does not name. It holds 13 reactions and 9 genes.

1. Deoxyribokinase, EC 2.7.1.15
   ATP + 2-deoxy-D-ribose => 2-deoxy-D-ribose 5-phosphate(2-) + ADP + proton  (cytosol)
   Genes: g.2448.peg.1038

2. Sedoheptulose 1,7-bisphosphate D-glyceraldehyde-3-phosphate-lyase, EC 4.1.2, 4.1.2.13
   Sedoheptulose 1,7-bisphosphate <=> Dihydroxyacetone phosphate + D-Erythrose 4-phosphate  (cytosol)
   Genes: g.2448.peg.1817

3. Transaldolase, EC 2.2.1.2
   Glyceraldehyde 3-phosphate + Sedoheptulose 7-phosphate <=> D-Erythrose 4-phosphate + D-Fructose 6-phosphate  (cytosol)
   Genes: 575586.4.peg.2220

4. Transketolase, EC 2.2.1.1
   D-Erythrose 4-phosphate + D-xylulose 5-phosphate(2-) <=> D-Fructose 6-phosphate + Glyceraldehyde 3-phosphate  (cytosol)
   Genes: 575586.4.peg.2140

5. Transketolase, EC 2.2.1.1
   alpha-D-Ribose 5-phosphate + D-xylulose 5-phosphate(2-) <=> Glyceraldehyde 3-phosphate + Sedoheptulose 7-phosphate  (cytosol)
   Genes: 575586.4.peg.2140

6. beta-D-Glucose:quinone 1-oxoreductase (menaquinone)
   beta D-glucose + Menaquinone 8 <=> Gluconolactone + Menaquinol 8  (cytosol)
   Genes: 575586.4.peg.1008

7. beta-D-Glucose:quinone 1-oxoreductase (ubiquinone)
   beta D-glucose + Ubiquinone-8 <=> Gluconolactone + Ubiquinol-8  (cytosol)
   Genes: 575586.4.peg.1008

8. Phosphopentomutase, EC 5.4.2, 5.4.2.2, 5.4.2.7
   alpha-D-Ribose 1-phosphate <=> alpha-D-Ribose 5-phosphate  (cytosol)

9. Phosphoribosylpyrophosphate Synthetase, EC 2.7.6.1
   ATP + alpha-D-Ribose 5-phosphate <=> AMP + proton + 5-Phospho-alpha-D-ribose 1-diphosphate  (cytosol)
   Genes: g.2448.peg.388

10. Ribose-5-Phosphate Isomerase, EC 5.3.1.6
   alpha-D-Ribose 5-phosphate <=> D-ribulose 5-phosphate(2-)  (cytosol)
   Genes: 575586.4.peg.2084

11. Ribulose 5-Phosphate 3-Epimerase, EC 5.1.3.1
   D-ribulose 5-phosphate(2-) <=> D-xylulose 5-phosphate(2-)  (cytosol)
   Genes: g.2448.peg.3162

12. Ribokinase, EC 2.7.1.15
   ATP + D-ribose => ADP + proton + alpha-D-Ribose 5-phosphate  (cytosol)
   Genes: g.2448.peg.1038

13. D-Ribulokinase
   ATP + D-ribulose => ADP + proton + D-ribulose 5-phosphate(2-)  (cytosol)
   Genes: g.2448.peg.1668